Lysine biosynthesis in Helicobacter pylori BM012A
Subsystem of 1407462.3 (emmamglass/PATHGENN), a genome-scale metabolic model of Helicobacter pylori BM012A. It holds 10 reactions and 11 genes.
The model file names no subsystems; reactions are grouped by the subsystem or pathway that their identifiers have in BiGG, VMH, KEGG or MetaCyc, so a group may be only a fragment of its pathway.
Identifiers like heb:U063_0817 are KEGG genes, often of other species, which seem to stand in for this genome's matching genes.

reaction | equation | compartment | EC | gene rule | PMID
(S)-2,3,4,5-tetrahydropyridine-2,6-dicarboxylate:NAD(P)+ oxidoreductase | tetrahydrodipicolinate + NAD <-> Dihydrodipicolinate + NADH + H+ | cytosol | 1.3.1.26 | heb:U063_0817 | -
(S)-2,3,4,5-tetrahydropyridine-2,6-dicarboxylate:NAD(P)+ oxidoreductase | NADP + tetrahydrodipicolinate <-> NADPH + H+ + Dihydrodipicolinate | cytosol | 1.3.1.26 | heb:U063_0817 | -
N-Succinyl-LL-2,6-diaminoheptanedioate amidohydrolase | N-Succinyl-L-2,6-diaminopimelate + H2O <-> LL-2,6-Diaminopimelate + Succinate | cytosol | 3.5.1.18 | heb:U063_0553 | -
DAPE | LL-2,6-Diaminopimelate <-> meso-2,6-Diaminopimelate | cytosol | 5.1.1.7 | heb:U063_0871 | -
Udp-N-Acetylmuramoyl-L-Alanyl-D-Glutamate:(L)-Meso-2,6-Diaminoheptanedioate Gamma-Ligase (Adp-Forming) | meso-2,6-Diaminopimelate + UDP-N-acetylmuramoyl-L-alanyl-D-glutamate + ATP -> UDP-N-acetylmuramoyl-L-alanyl-D-gamma-glutamyl-meso-2-6-diaminopimelate + ADP + Phosphate + H+ | cytosol | 6.3.2.13 | heb:U063_1516 | -
UDP-N-acetylmuramoyl-L-alanyl-D-glutamyl-meso-2,6-diaminopimeloyl-D-alanyl-D-alanine synthetase | Ala-Ala + ATP + UDP-N-acetylmuramoyl-L-alanyl-D-gamma-glutamyl-meso-2-6-diaminopimelate <-> UDP-N-acetylmuramoyl-L-alanyl-D-glutamyl-6-carboxy-L-lysyl-D-alanyl- D-alanine + ADP + Phosphate + H+ | cytosol | 6.3.2.10, 6.3.2.15 | slac:SKTS_14590 or heb:U063_1044 or hmo:HM1_1592 | -
DAP-decarboxylase | H+ + meso-2,6-Diaminopimelate -> L-Lysine + CO2 | cytosol | 4.1.1.20 | heb:U063_0630 | -
N6-(L-1,3-Dicarboxypropyl)-L-Lysine:Nad+ Oxidoreductase (L-Lysine-Forming) | Saccharopine + H2O + NAD <-> NADH + 2-Oxoglutarate + L-Lysine + H+ | cytosol | 1.5.1.7 | heb:U063_1528 | -
N-Succinyl-L-2,6-Diaminoheptanedioate:2-Oxoglutarate Amino-Transferase | 2-Oxoglutarate + N-Succinyl-L-2,6-diaminopimelate <-> N-Succinyl-L-2-amino-6-oxopimelate + L-Glutamate | cytosol | 2.6.1.17 | hcl:NCTC13205_00032 | -
Succinyl-Coa:2,3,4,5-Tetrahydropyridine-2,6-Dicarboxylate N-Succinyltransferase | H2O + Succinyl-CoA + tetrahydrodipicolinate <-> N-Succinyl-L-2-amino-6-oxopimelate + CoA | cytosol | 2.3.1.117 | heb:U063_0930 | -